Lactobacillus crispatus strain C25 (Tjmoutinho/Lactobacillus): Geraniol degradation
Organism: Lactobacillus crispatus
3 reactions and 1 gene.
The model file names no subsystems; reactions are grouped by the subsystem or pathway that their identifiers have in BiGG, VMH, KEGG or MetaCyc, so a group may be only a fragment of its pathway.

1. rxn07875, EC 1.2.1.-, 1.2.1.86
   H2O + NAD + Geranial <=> NADH + 2 H+ + Geranic acid  (cytosol)
   Genes: 47770__SBML_DOT,SBML_DOT__peg_._1495

2. rxn07876, EC 1.2.1.-
   H2O + NAD + (R)-(+)-Citronellal <=> NADH + 2 H+ + Citronellate  (cytosol)
   Genes: 47770__SBML_DOT,SBML_DOT__peg_._1495

3. rxn07885, EC 1.2.1.-
   H2O + NAD + (S)-(-)-Citronellal <=> NADH + 2 H+ + Citronellate  (cytosol)
   Genes: 47770__SBML_DOT,SBML_DOT__peg_._1495